Pathway: Pentose and glucuronate interconversions - Faecalibacterium duncaniae JCM 31915
KEGG pathway fdu00040
Organism: Faecalibacterium duncaniae JCM 31915 (Prokaryotes > Bacteria > Clostridia > Faecalibacterium)
Derived from the reference map by orthology, which does not show that the pathway is active here.
Class: Metabolism > Carbohydrate metabolism

## Glucuronate degradation, glucuronate => pyruvate + glyceraldehyde-3P (module M00061, complete in this genome)
Step 1: D-Glucuronate <=> D-Fructuronate (R01482, EC 5.3.1.12). Catalysed by glucuronate isomerase: uxaC (GXM22_11395).
Step 2: D-Fructuronate <=> D-Mannonate. D-Mannonate + NAD+ <=> D-Fructuronate + NADH + H+ (R02454, EC 1.1.1.57). Catalysed by fructuronate reductase: GXM22_11305.
Step 3: D-Mannonate <=> 2-Dehydro-3-deoxy-D-gluconate. D-Mannonate <=> 2-Dehydro-3-deoxy-D-gluconate + H2O (R05606, EC 4.2.1.8). Catalysed by mannonate dehydratase: uxuA (GXM22_11310).
Step 4: 2-Dehydro-3-deoxy-D-gluconate <=> 2-Dehydro-3-deoxy-6-phospho-D-gluconate. ATP + 2-Dehydro-3-deoxy-D-gluconate <=> ADP + 2-Dehydro-3-deoxy-6-phospho-D-gluconate (R01541, EC 2.7.1.45). Catalysed by 2-dehydro-3-deoxygluconokinase: GXM22_09305, GXM22_11335.
Step 5: 2-Dehydro-3-deoxy-6-phospho-D-gluconate <=> Pyruvate + D-Glyceraldehyde 3-phosphate. 2-Dehydro-3-deoxy-6-phospho-D-gluconate <=> D-Glyceraldehyde 3-phosphate + Pyruvate (R05605, EC 4.1.2.14). Catalysed by 2-dehydro-3-deoxyphosphogluconate aldolase / (4S)-4-hydroxy-2-oxoglutarate aldolase: eda (GXM22_11330).

## Galacturonate degradation, bacteria, galacturonate => pyruvate + glyceraldehyde-3P (module M00631, complete in this genome)
Step 1: D-Galacturonate <=> D-Tagaturonate (R01983, EC 5.3.1.12). Catalysed by glucuronate isomerase: uxaC.
Step 2: D-Tagaturonate => D-Altronate. D-Altronate + NAD+ <=> D-Tagaturonate + NADH + H+ (R02555, EC 1.1.1.58). Catalysed by tagaturonate reductase: GXM22_11390.
Step 3: D-Altronate => 2-Dehydro-3-deoxy-D-gluconate. D-Altronate <=> 2-Dehydro-3-deoxy-D-gluconate + H2O (R01540, EC 4.2.1.7). Catalysed by altronate hydrolase: GXM22_11385.
Step 4: 2-Dehydro-3-deoxy-D-gluconate <=> 2-Dehydro-3-deoxy-6-phospho-D-gluconate. Reaction R01541 (GXM22_09305, GXM22_11335), as in step 4 of module M00061.
Step 5: 2-Dehydro-3-deoxy-6-phospho-D-gluconate <=> Pyruvate + D-Glyceraldehyde 3-phosphate. Reaction R05605 (eda), as in step 5 of module M00061.

## Further reactions
- beta-D-Glucuronoside => D-Glucuronate. H2O + beta-D-Glucuronoside <=> D-Glucuronate + Alcohol (R01478, EC 3.2.1.31). Catalysed by beta-glucuronidase: uidA (GXM22_11560).
- Pectin => Pectate. Pectin + n H2O <=> n Methanol + Pectate (R02362, EC 3.1.1.11). Catalysed by pectinesterase: GXM22_13850.
- D-Glucose 1-phosphate => UDP-glucose. UTP + D-Glucose 1-phosphate <=> Diphosphate + UDP-glucose (R00289, EC 2.7.7.9). Catalysed by UTP--glucose-1-phosphate uridylyltransferase: GXM22_09845.
- 5-Dehydro-4-deoxy-D-glucuronate <=> (4S)-4,6-Dihydroxy-2,5-dioxohexanoate (R04383, EC 5.3.1.17). Catalysed by 4-deoxy-L-threo-5-hexosulose-uronate ketol-isomerase: kduI (GXM22_11340).
- D-Ribulose 5-phosphate <=> D-Xylulose 5-phosphate (R01529, EC 5.1.3.1). Catalysed by ribulose-phosphate 3-epimerase: rpe (GXM22_14130).

## Modules complete in this genome
- Glucuronate degradation, glucuronate => pyruvate + glyceraldehyde-3P (M00061)
- Galacturonate degradation, bacteria, galacturonate => pyruvate + glyceraldehyde-3P (M00631)
